Phosphatidylethanolamine Biosynthesis PE(14:1(9Z)/20:4(5Z,8Z,11Z,14Z)) (SMP0082278, PW083296)

Organism: Bos taurus
Category: Metabolite Pathway / Metabolic
Propagated by homology from SMP0015102

Description
Phosphatidylethanolamines (PE) are a class of phospholipids that incorporate a phosphoric acid headgroup into a diacylglycerol backbone. They are the second most abundant phospholipid in eukaryotic cell membranes, and contrary to phosphatidylcholine, it is concentrated with phosphatidylserine in the cell membrane's inner leaflet. In the visualization, all enzymes that are dark green in colour are membrane-localized. The first pathway synthesizes phosphatidylethanolamine from ethanolamine via the Kennedy pathway. First, the cytosol-localized enzyme choline/ethanolamine kinase catalyzes the conversion of choline into phosphocholine. Second, choline-phosphate cytidylyltransferase, localized to the endoplasmic reticulum membrane, catalyzes the conversion of phosphocholine to CDP-choline. Last, choline/ethanolaminephosphotransferase catalyzes phosphatidylcholine biosynthesis from CDP-choline. It requires either magnesium or manganese ions as cofactors. Phosphatidylethanolamine is also synthesized from phosphatidylserine at the mitochondrial inner membrane by phosphatidylserine decarboxylase. Phosphatidylserine, itself, is synthesized using a base-exchange reaction with phosphatidylcholine. This reaction is catalyzed by phosphatidylserine synthase which is located in the endoplasmic reticulum membrane.

Proteins
Phosphatidylserine decarboxylase proenzyme, mitochondrial (PISD, Q58DH2); Ethanolamine-phosphate cytidylyltransferase (PCYT2, Q5EA75); Choline kinase alpha (CHKA, F1MI39); Phosphatidylserine synthase 1 (PTDSS1, Q2KHY9); Ethanolaminephosphotransferase 1 (SELENOI, Q17QM4)

Metabolites
Adenosine diphosphate; Adenosine triphosphate; CDP-Ethanolamine; Carbon dioxide; Choline; Cytidine monophosphate; Cytidine triphosphate; DG(14:1(9Z)/20:4(5Z,8Z,11Z,14Z)/0:0); Ethanolamine; Hydrogen Ion; L-Serine; O-Phosphoethanolamine; PC(14:1(9Z)/20:4(5Z,8Z,11Z,14Z)); PE(14:1(9Z)/20:4(5Z,8Z,11Z,14Z)); PS(14:1(9Z)/20:4(5Z,8Z,11Z,14Z)); Pyrophosphate

Reactions and transport
1. L-Serine + PC(14:1(9Z)/20:4(5Z,8Z,11Z,14Z)) => Choline + PS(14:1(9Z)/20:4(5Z,8Z,11Z,14Z)); catalysed by Phosphatidylserine synthase 1 (PTDSS1); EC 2.7.8.-
2. Transport: PS(14:1(9Z)/20:4(5Z,8Z,11Z,14Z)) [Endoplasmic Reticulum Membrane] => PS(14:1(9Z)/20:4(5Z,8Z,11Z,14Z)) [Mitochondrial Inner Membrane]
3. PS(14:1(9Z)/20:4(5Z,8Z,11Z,14Z)) => PE(14:1(9Z)/20:4(5Z,8Z,11Z,14Z)) + Carbon dioxide; catalysed by Phosphatidylserine decarboxylase proenzyme, mitochondrial (PISD)
4. Transport: PE(14:1(9Z)/20:4(5Z,8Z,11Z,14Z)) [Endoplasmic Reticulum Membrane] => PE(14:1(9Z)/20:4(5Z,8Z,11Z,14Z)) [Mitochondrial Inner Membrane]
5. Ethanolamine + Adenosine triphosphate => Adenosine diphosphate + Hydrogen Ion + O-Phosphoethanolamine; catalysed by Choline kinase alpha (CHKA); EC 2.7.1.82
6. Cytidine triphosphate + O-Phosphoethanolamine => CDP-Ethanolamine + Pyrophosphate; catalysed by Ethanolamine-phosphate cytidylyltransferase (PCYT2); EC 2.7.7.14
7. CDP-Ethanolamine + DG(14:1(9Z)/20:4(5Z,8Z,11Z,14Z)/0:0) => Cytidine monophosphate + PE(14:1(9Z)/20:4(5Z,8Z,11Z,14Z)); catalysed by Ethanolaminephosphotransferase 1 (SELENOI)

Linked pathways
Phosphatidylcholine Biosynthesis via PC(14:1(9Z)/20:4(5Z,8Z,11Z,14Z))

References
PMID 19393038, PMID 16305752, PMID 6859873